Glycosylphosphatidylinositol (GPI)-anchor biosynthesis in Homo sapiens
Subsystem of blankName (saracardoso/Metabolic_Models), a genome-scale metabolic model of Homo sapiens. It holds 29 reactions and 25 genes.

reaction | equation | compartment | EC | gene rule | PMID
MAR08379 | PI pool + UDP-N-acetylglucosamine => H+ + N-acetyl-D-glucosaminylphosphatidylinositol + UDP | cytosol | 2.4.1.198 | (PIGQ and PIGH and PIGC and PIGA) or HERC3 or PYURF or PIGP or PIGY | -
MAR08380 | H2O + N-acetyl-D-glucosaminylphosphatidylinositol => 6-(alpha-D-glucosaminyl)-1-phosphatidyl-1D-myo-inositol + acetate | cytosol | 3.5.1.89 | PIGL | -
MAR08381 | 6-(alpha-D-glucosaminyl)-1-phosphatidyl-1D-myo-inositol + palmitoyl-CoA => CoA + glucosaminyl-acylphosphatidylinositol | cytosol | 2.3.-.- | PIGW | -
MAR07185 | PI pool + UDP-N-acetylglucosamine => H+ + N-acetyl-D-glucosaminylphosphatidylinositol + UDP | endoplasmic reticulum | 2.4.1.198 | (PIGQ and PIGH and PIGC and PIGA) or HERC3 or PYURF or PIGP or PIGY | -
MAR07186 | H2O + N-acetyl-D-glucosaminylphosphatidylinositol => 6-(alpha-D-glucosaminyl)-1-phosphatidyl-1D-myo-inositol + acetate | endoplasmic reticulum | 3.5.1.89 | PIGL | -
MAR07187 | 6-(alpha-D-glucosaminyl)-1-phosphatidyl-1D-myo-inositol + palmitoyl-CoA => CoA + glucosaminyl-acylphosphatidylinositol | endoplasmic reticulum | 2.3.-.- | PIGW | -
MAR08383 | dolichyl-phosphate-D-mannose + glucosaminyl-acylphosphatidylinositol => dolichyl-phosphate + H+ + mgacpail heparan sulfate | endoplasmic reticulum | 2.4.1.- | PIGM and PIGX | -
MAR08384 | dolichyl-phosphate-D-mannose + mgacpail heparan sulfate => dolichyl-phosphate + H+ + m2gacpail heparan sulfate | endoplasmic reticulum | 2.4.1.- | PIGV | -
MAR08385 | dolichyl-phosphate-D-mannose + m2gacpail heparan sulfate => dolichyl-phosphate + H+ + m3gacpail heparan sulfate | endoplasmic reticulum | 2.4.1.- | PIGB | -
MAR08393 | m3gacpail heparan sulfate + PE-LD pool => 1,2-diacylglycerol-LD-PE pool + em3gacpail heparan sulfate | endoplasmic reticulum | - | PIGF or PIGO or PIGG | -
MAR08395 | em3gacpail heparan sulfate + PE-LD pool => 1,2-diacylglycerol-LD-PE pool + emem2gacpail heparan sulfate | endoplasmic reticulum | - | PIGF or PIGG | - Closed in the default model.
MAR08399 | emem2gacpail heparan sulfate + PE-LD pool => 1,2-diacylglycerol-LD-PE pool + gpi heparan sulfate | endoplasmic reticulum | 2.7.-.- | PIGN | - Closed in the default model.
MAR08404 | glycophosphatidylinositol-(GPI)-anchored-protein-precursor + gpi heparan sulfate => gpi_prot heparan sulfate + gpi_sig | endoplasmic reticulum | - | PIGS and PIGU and PIGT and PIGK and GPAA1 | -
MAR08405 | gpi_prot heparan sulfate + H2O => dgpi_prot heparan sulfate + H+ + palmitate | endoplasmic reticulum | 3.1.-.- | PGAP1 | -
MAR08397 | em3gacpail heparan sulfate + PE-LD pool => 1,2-diacylglycerol-LD-PE pool + em2emgacpail heparan sulfate | endoplasmic reticulum | 2.7.-.- | PIGN | -
MAR08390 | dolichyl-phosphate-D-mannose + em2emgacpail heparan sulfate => dolichyl-phosphate + H+ + mem2emgacpail heparan sulfate | endoplasmic reticulum | 2.4.1.- | PIGZ | -
MAR08407 | glycophosphatidylinositol-(GPI)-anchored-protein-precursor + mem2emgacpail heparan sulfate => gpi_sig + mem2emgacpail_prot heparan sulfate | endoplasmic reticulum | - | PIGS and PIGU and PIGT and PIGK and GPAA1 | -
MAR08398 | em2emgacpail heparan sulfate + PE-LD pool => 1,2-diacylglycerol-LD-PE pool + gpi heparan sulfate | endoplasmic reticulum | - | PIGF or PIGG | -
MAR08402 | em2emgacpail heparan sulfate + glycophosphatidylinositol-(GPI)-anchored-protein-precursor => em2emgacpail_prot heparan sulfate + gpi_sig | endoplasmic reticulum | - | PIGS and PIGU and PIGT and PIGK and GPAA1 | -
MAR08403 | em2emgacpail_prot heparan sulfate + H2O => dem2emgacpail_prot heparan sulfate + H+ + palmitate | endoplasmic reticulum | 3.1.-.- | PGAP1 | -
MAR08394 | m3gacpail heparan sulfate + PE-LD pool => 1,2-diacylglycerol-LD-PE pool + m2emgacpail heparan sulfate | endoplasmic reticulum | 2.7.-.- | PIGN | - Closed in the default model.
MAR08389 | dolichyl-phosphate-D-mannose + m2emgacpail heparan sulfate => dolichyl-phosphate + H+ + m3emgacpail heparan sulfate | endoplasmic reticulum | 2.4.1.- | PIGZ | - Closed in the default model.
MAR08401 | m3emgacpail heparan sulfate + PE-LD pool => 1,2-diacylglycerol-LD-PE pool + mem2emgacpail heparan sulfate | endoplasmic reticulum | - | PIGF or PIGO or PIGG | - Closed in the default model.
MAR08396 | m2emgacpail heparan sulfate + PE-LD pool => 1,2-diacylglycerol-LD-PE pool + em2emgacpail heparan sulfate | endoplasmic reticulum | - | PIGF or PIGO or PIGG | - Closed in the default model.
MAR08406 | glycophosphatidylinositol-(GPI)-anchored-protein-precursor + m3gacpail heparan sulfate => gpi_sig + m3gacpail_prot heparan sulfate | endoplasmic reticulum | - | PIGS and PIGU and PIGT and PIGK and GPAA1 | -
MAR08392 | m2gacpail heparan sulfate + PE-LD pool => 1,2-diacylglycerol-LD-PE pool + memgacpail heparan sulfate | endoplasmic reticulum | 2.7.-.- | PIGN | - Closed in the default model.
MAR08388 | dolichyl-phosphate-D-mannose + memgacpail heparan sulfate => dolichyl-phosphate + H+ + m2emgacpail heparan sulfate | endoplasmic reticulum | 2.4.1.- | PIGB | - Closed in the default model.
MAR08391 | mgacpail heparan sulfate + PE-LD pool => 1,2-diacylglycerol-LD-PE pool + emgacpail heparan sulfate | endoplasmic reticulum | 2.7.-.- | PIGN | - Closed in the default model.
MAR08387 | dolichyl-phosphate-D-mannose + emgacpail heparan sulfate => dolichyl-phosphate + H+ + memgacpail heparan sulfate | endoplasmic reticulum | 2.4.1.- | PIGV | - Closed in the default model.